# Phosphatidylethanolamine Biosynthesis PE(20:0/20:4(6E,8Z,11Z,14Z)+=O(5)) (SMP0127345, PW128964)

Organism: Homo sapiens
Category: Metabolic

## Summary
Phosphatidylethanolamines (PE) are a class of phospholipids that incorporate a phosphoric acid headgroup into a diacylglycerol backbone. They are the second most abundant phospholipid in eukaryotic cell membranes, and contrary to phosphatidylcholine, it is concentrated with phosphatidylserine in the cell membrane's inner leaflet. In Homo sapiens, there exist two phosphatidylethanolamine biosynthesis pathways. In the visualization, all enzymes that are dark green in colour are membrane-localized. The first pathway synthesizes phosphatidylethanolamine from ethanolamine via the Kennedy pathway. First, the cytosol-localized enzyme choline/ethanolamine kinase catalyzes the conversion of choline into phosphocholine. Second, choline-phosphate cytidylyltransferase, localized to the endoplasmic reticulum membrane, catalyzes the conversion of phosphocholine to CDP-choline. Last, choline/ethanolaminephosphotransferase catalyzes phosphatidylcholine biosynthesis from CDP-choline. It requires either magnesium or manganese ions as cofactors. Phosphatidylethanolamine is also synthesized from phosphatidylserine at the mitochondrial inner membrane by phosphatidylserine decarboxylase. Phosphatidylserine, itself, is synthesized using a base-exchange reaction with phosphatidylcholine. This reaction is catalyzed by phosphatidylserine synthase which is located in the endoplasmic reticulum membrane.

## Proteins
Choline/ethanolamine kinase (CHKB, Q9Y259); Ethanolamine-phosphate cytidylyltransferase (PCYT2, Q99447); PhosphatidylSerine SYnthase; Choline/EthanolaminePhosphoTransferase

## Genes in the diagram
CHKA, PTDSS1, PISD, CEPT1

## Metabolites
Adenosine diphosphate; Adenosine triphosphate; Carbon dioxide; CDP-ethanolamine; Choline; Cytidine monophosphate; Cytidine triphosphate; Ethanolamine; Hydrogen Ion; L-Serine; O-Phosphoethanolamine; Phosphatidylcholine; Pyrophosphate

## Reactions among these elements
1. Ethanolamine + Adenosine triphosphate => O-Phosphoethanolamine + Adenosine diphosphate + Hydrogen Ion; enzyme: Choline/ethanolamine kinase (CHKA)
2. Cytidine triphosphate + O-Phosphoethanolamine => Pyrophosphate + CDP-ethanolamine; enzyme: Ethanolamine-phosphate cytidylyltransferase (PCYT2)

## References
PMID 22791820, PMID 10893425, PMID 19915674, PMID 1618328, PMID 16554811, PMID 15489334, PMID 9083101, PMID 14702039